One subsystem of SRR9274664.asm1 (Gibbons-Lab/2021_microbiome_course_data), a genome-scale metabolic model of an organism or community that the file does not name: 32 reactions and 19 genes.
The model file names no subsystems; reactions are grouped by the subsystem or pathway that their identifiers have in BiGG, VMH, KEGG or MetaCyc, so a group may be only a fragment of its pathway.

1. 4-aminobutyrate transaminase, EC 2.6.1.19
   4-Aminobutanoate + 2-Oxoglutarate → L-Glutamate + Succinic semialdehyde  (cytosol)
   Genes: k141_9_506

2. Acetylornithine transaminase, EC 2.6.1.11
   N2-Acetyl-L-ornithine + 2-Oxoglutarate ⇌ N-Acetyl-L-glutamate 5-semialdehyde + L-Glutamate  (cytosol)
   Genes: k141_9_506

3. N-acetyl-g-glutamyl-phosphate reductase, EC 1.2.1.38
   N-Acetyl-L-glutamate 5-semialdehyde + NADP+ + Phosphate ⇌ N-Acetyl-L-glutamyl 5-phosphate + H+ + NADPH  (cytosol)
   Genes: k141_9_507

4. N-acetylornithine deacetylase
   N-Acetyl-L-glutamate 5-semialdehyde + H2O → Acetate + L-Glutamate 5-semialdehyde  (cytosol)
   Genes: k141_9_370

5. L-glutamate 5-semialdehyde dehydratase (spontaneous)
   L-Glutamate 5-semialdehyde → 1-Pyrroline-5-carboxylate + H2O + H+  (cytosol)
   Genes: none (spontaneous)

6. Pyrroline-5-carboxylate reductase, EC 1.5.1.2
   1-Pyrroline-5-carboxylate + 2 H+ + NADPH → NADP+ + L-Proline  (cytosol)
   Genes: k141_9_505

7. Pyrroline-5-carboxylate reductase(nadh), EC 1.5.1.2, 1.5.99.8
   1-Pyrroline-5-carboxylate + 2 H+ + NADH → NAD+ + L-Proline  (cytosol)
   Genes: k141_9_505

8. Ornithine transaminase, EC 2.6.1.13
   2-Oxoglutarate + Ornithine ⇌ L-Glutamate 5-semialdehyde + L-Glutamate  (cytosol)
   Genes: k141_9_506

9. Glutamate 5-kinase, EC 2.7.2.11
   ATP + L-Glutamate → ADP + L-Glutamate 5-phosphate  (cytosol)
   Genes: k141_9_487 or k141_9_488

10. Glutamate-5-semialdehyde dehydrogenase, EC 1.2.1.41
   L-Glutamate 5-phosphate + H+ + NADPH → L-Glutamate 5-semialdehyde + NADP+ + Phosphate  (cytosol)
   Genes: k141_9_487

11. Glutamate 5 semialdehyde dehydrogenase, EC 1.2.1.41
   L-Glutamate 5-phosphate + H+ + NADH → L-Glutamate 5-semialdehyde + NAD+ + Phosphate  (cytosol)
   Genes: k141_9_487

12. Acetylglutamate kinase, EC 2.7.2.8
   N-Acetyl-L-glutamate + ATP → N-Acetyl-L-glutamyl 5-phosphate + ADP  (cytosol)
   Genes: k141_28_85

13. Acetylornithine deacetylase, EC 3.5.1.14, 3.5.1.16
   N2-Acetyl-L-ornithine + H2O → Acetate + Ornithine  (cytosol)
   Genes: k141_9_370

14. Ornithine carbamoyltransferase, EC 2.1.3.3
   Carbamoyl phosphate + Ornithine ⇌ L-Citrulline + H+ + Phosphate  (cytosol)
   Genes: k141_9_486

15. Argininosuccinate synthase, EC 6.3.4.5
   L-Aspartate + ATP + L-Citrulline → AMP + N(omega)-(L-Arginino)succinate + H+ + Diphosphate  (cytosol)
   Genes: k141_9_501 or k141_9_509

16. Argininosuccinate lyase, EC 4.3.2.1
   N(omega)-(L-Arginino)succinate ⇌ L-Arginine + Fumarate  (cytosol)
   Genes: k141_9_501

17. Arginine decarboxylase, EC 4.1.1.19
   L-Arginine + H+ → Agmatine + CO2  (cytosol)
   Genes: k141_28_86 or k141_44_39

18. L Arginine pyruvate transaminase, EC 2.6.1.84
   L-Arginine + Pyruvate ⇌ 2-Oxoarginine + L-Alanine  (cytosol)
   Genes: k141_9_576

19. Ornithine Decarboxylase, EC 4.1.1.17
   H+ + Ornithine → CO2 + Putrescine  (cytosol)
   Genes: k141_28_86

20. Spermidine synthase, EC 2.5.1.16
   S-Adenosylmethioninamine + Putrescine → 5-Methylthioadenosine + H+ + Spermidine  (cytosol)

21. Methylthioadenosine nucleosidase, EC 3.2.2.16, 3.2.2.9
   5-Methylthioadenosine + H2O → 5-Methylthio-D-ribose + Adenine  (cytosol)
   Genes: k141_9_144

22. 5-methylthioribose kinase, EC 2.7.1.100
   5-Methylthio-D-ribose + ATP → 5-Methylthio-5-deoxy-D-ribose 1-phosphate + ADP + H+  (cytosol)

23. 5-methylthioribose-1-phosphate isomerase, EC 5.3.1.23
   5-Methylthio-5-deoxy-D-ribose 1-phosphate ⇌ 5-Methylthio-5-deoxy-D-ribulose 1-phosphate  (cytosol)

24. 5-Methylthio-5-deoxy-D-ribulose 1-phosphate dehydratase, EC 4.2.1.109
   5-Methylthio-5-deoxy-D-ribulose 1-phosphate → 2,3-diketo-5-methylthio-1-phosphopentane + H2O  (cytosol)

25. Adenosylmethionine decarboxylase, EC 4.1.1.50
   S-Adenosyl-L-methionine + H+ → S-Adenosylmethioninamine + CO2  (cytosol)
   Genes: k141_28_86

26. Aminopeptidase (pro-gly)
   H2O + L-Prolinylglycine → Glycine + L-Proline  (cytosol)
   Genes: k141_41_65

27. Arginine decarboxylase, EC 4.1.1.19
   L-Arginine + H+ → Agmatine + CO2  (periplasm)
   Genes: k141_28_86

28. Carbamoyl-phosphate synthase (glutamine-hydrolysing), EC 6.3.5.5
   2 ATP + L-Glutamine + H2O + Bicarbonate → 2 ADP + Carbamoyl phosphate + L-Glutamate + 2 H+ + Phosphate  (cytosol)
   Genes: k141_15_300 or k141_16_559 or k141_16_560 or (k141_15_300 and k141_16_560) or (k141_16_559 and k141_16_560)

29. L erythro 4 Hydroxyglutamate2 oxoglutarate aminotransferase, EC 2.6.1.23
   2-Oxoglutarate + L erythro 4 Hydroxyglutamate → 4 Hydroxy 2 oxoglutarate + L-Glutamate  (cytosol)
   Genes: k141_44_120 or k141_9_576

30. L hydroxyproline reductase  NADP, EC 1.5.1.12, 1.5.1.2
   L 1 Pyrroline 3 hydroxy 5 carboxylate + 2 H+ + NADPH ⇌ Trans 4 Hydroxy L proline + NADP+  (cytosol)
   Genes: k141_9_505

31. Trans-4-Hydroxy-L-proline:NAD+ 5-oxidoreductase Arginine and proline metabolism EC:1.5.1.2, EC 1.5.1.12
   Trans 4 Hydroxy L proline + NAD+ ⇌ L 1 Pyrroline 3 hydroxy 5 carboxylate + 2 H+ + NADH  (cytosol)
   Genes: k141_9_505

32. PY5CDHE
   L 1 Pyrroline 3 hydroxy 5 carboxylate + 2 H2O + NADP+ → L erythro 4 Hydroxyglutamate + H+ + NADPH  (cytosol)

Subsystem: Arginine and proline metabolism